One subsystem of Kavšček2015 - Genome-scale metabolic model of Yarrowia lipolytica (iMK735) (27410/group-assingment-team-10), a genome-scale metabolic model of Yarrowia lipolytica CLIB122: 8 reactions and 7 genes.

- Isocitrate => Glyoxylate + Succinate in the cytosol. Isocitrate lyase (EC 4.1.3.1), encoded by YALI0C16885g.
- Acetyl CoA + Glyoxylate + H2O => CoA + H + L Malate in the peroxisome. malate synthase (EC 4.1.3.2), encoded by YALI0D19140g or YALI0E15708g.
- 2 Methylcitrate => Pyruvate + Succinate in the mitochondria. methyisocitrate lyase mitochondrial (EC 4.1.3.30), encoded by YALI0F31999g.
- L Malate + NAD+ => CO2 + Nicotinamide adenine dinucleotide reduced + Pyruvate in the mitochondria. malic enzyme NAD mitochondrial (EC 1.1.1.38), encoded by YALI0E18634g.
- L Malate + NADP+ => CO2 + Nicotinamide adenine dinucleotide phosphate reduced + Pyruvate in the mitochondria. malic enzyme NADP mitochondrial (EC 1.1.1.38), encoded by YALI0E18634g.
- ATP + Bicarbonate + Pyruvate => ADP + H + Oxaloacetate + Phosphate in the cytosol. pyruvate carboxylase (EC 6.4.1.1), encoded by YALI0C24101g.
- H2O + Oxaloacetate + Propanoyl CoA => 2 Methylcitrate + CoA + H in the cytosol. 2 methylcitrate synthase (EC 2.3.3.5), no gene assigned.
- ATP + Oxaloacetate => ADP + CO2 + Phosphoenolpyruvate in the cytosol. phosphoenolpyruvate carboxykinase (EC 4.1.1.49), encoded by YALI0C16995g.

Genes: YALI0C16885g, YALI0D19140g, YALI0E15708g, YALI0F31999g, YALI0E18634g, YALI0C24101g, YALI0C16995g

Subsystem: Anaplerotic reactions